Pathway: Microbial metabolism in diverse environments - Bacillus subtilis subsp. subtilis AG1839 (part 1 of 2)
KEGG pathway bsut01120
Organism: Bacillus subtilis subsp. subtilis AG1839 (Prokaryotes > Bacteria > Bacilli > Bacillus)
Derived from the reference map by orthology, which does not show that the pathway is active here.
Class: Pathway map

## Pentose phosphate pathway (Pentose phosphate cycle) (module M00004, complete in this genome)
1) beta-D-Glucose 6-phosphate <=> D-Glucono-1,5-lactone 6-phosphate. beta-D-Glucose 6-phosphate + NADP+ <=> D-Glucono-1,5-lactone 6-phosphate + NADPH + H+ (R02736, EC 1.1.1.363, 1.1.1.49). Catalysed by glucose-6-phosphate 1-dehydrogenase: zwf (BSUB_02558). Alternatively: beta-D-Glucose 6-phosphate + NAD+ <=> D-Glucono-1,5-lactone 6-phosphate + NADH + H+ (R10907, EC 1.1.1.363). Catalysed by glucose-6-phosphate 1-dehydrogenase: zwf.
2) D-Glucono-1,5-lactone 6-phosphate <=> 6-Phospho-D-gluconate. D-Glucono-1,5-lactone 6-phosphate + H2O <=> 6-Phospho-D-gluconate (R02035, EC 3.1.1.31). Catalysed by 6-phosphogluconolactonase: ykgB (BSUB_01418).
3) 6-Phospho-D-gluconate <=> D-Ribulose 5-phosphate. 6-Phospho-D-gluconate + NADP+ <=> D-Ribulose 5-phosphate + CO2 + NADPH + H+ (R01528, EC 1.1.1.44). Catalysed by 6-phosphogluconate dehydrogenase: gndA (BSUB_02559), yqeC (BSUB_02751), gntZ (BSUB_04251). Alternatively: 6-Phospho-D-gluconate + NAD+ <=> D-Ribulose 5-phosphate + CO2 + NADH + H+ (R10221, EC 1.1.1.343). Catalysed by 6-phosphogluconate dehydrogenase: gndA, yqeC, gntZ.
4) D-Ribulose 5-phosphate <=> D-Xylulose 5-phosphate (R01529, EC 5.1.3.1). Catalysed by ribulose-phosphate 3-epimerase: rpe (BSUB_01710).
5) From the product of step 3: D-Ribulose 5-phosphate <=> D-Ribose 5-phosphate. D-Ribose 5-phosphate <=> D-Ribulose 5-phosphate (R01056, EC 5.3.1.6). Catalysed by ribose 5-phosphate isomerase B: ywlF (BSUB_03927).
6) D-Ribose 5-phosphate + D-Xylulose 5-phosphate <=> Sedoheptulose 7-phosphate + D-Glyceraldehyde 3-phosphate. Sedoheptulose 7-phosphate + D-Glyceraldehyde 3-phosphate <=> D-Ribose 5-phosphate + D-Xylulose 5-phosphate (R01641, EC 2.2.1.1). Catalysed by transketolase: tkt (BSUB_01925).
7) Sedoheptulose 7-phosphate + D-Glyceraldehyde 3-phosphate <=> D-Erythrose 4-phosphate + D-Fructose 6-phosphate (R08575, EC 2.2.1.2). Catalysed by transaldolase: tal (BSUB_03946).
8) D-Erythrose 4-phosphate + D-Xylulose 5-phosphate <=> D-Fructose 6-phosphate + D-Glyceraldehyde 3-phosphate. D-Fructose 6-phosphate + D-Glyceraldehyde 3-phosphate <=> D-Erythrose 4-phosphate + D-Xylulose 5-phosphate (R01067, EC 2.2.1.1). Catalysed by transketolase: tkt.
9) D-Fructose 6-phosphate <=> alpha-D-Glucose 6-phosphate. alpha-D-Glucose 6-phosphate <=> D-Fructose 6-phosphate (R13199, EC 5.3.1.9). Catalysed by glucose-6-phosphate isomerase: pgi (BSUB_03353).
10) alpha-D-Glucose 6-phosphate <=> beta-D-Glucose 6-phosphate (R02739, EC 5.3.1.9). Catalysed by glucose-6-phosphate isomerase: pgi.

## Galacturonate degradation, bacteria, galacturonate => pyruvate + glyceraldehyde-3P (module M00631, complete in this genome)
1) D-Galacturonate <=> D-Tagaturonate (R01983, EC 5.3.1.12). Catalysed by glucuronate isomerase: uxaC (BSUB_01339).
2) D-Tagaturonate <=> D-Altronate. D-Altronate + NAD+ <=> D-Tagaturonate + NADH + H+ (R02555, EC 1.1.1.58). Catalysed by tagaturonate reductase: uxaB (BSUB_01347).
3) D-Altronate <=> 2-Dehydro-3-deoxy-D-gluconate. D-Altronate <=> 2-Dehydro-3-deoxy-D-gluconate + H2O (R01540, EC 4.2.1.7). Catalysed by altronate hydrolase: uxaA (BSUB_01348).
4) 2-Dehydro-3-deoxy-D-gluconate <=> 2-Dehydro-3-deoxy-6-phospho-D-gluconate. ATP + 2-Dehydro-3-deoxy-D-gluconate <=> ADP + 2-Dehydro-3-deoxy-6-phospho-D-gluconate (R01541, EC 2.7.1.45). Catalysed by 2-dehydro-3-deoxygluconokinase: kdgK (BSUB_02377).
5) 2-Dehydro-3-deoxy-6-phospho-D-gluconate <=> Pyruvate + D-Glyceraldehyde 3-phosphate. 2-Dehydro-3-deoxy-6-phospho-D-gluconate <=> D-Glyceraldehyde 3-phosphate + Pyruvate (R05605, EC 4.1.2.14). Catalysed by 2-dehydro-3-deoxyphosphogluconate aldolase / (4S)-4-hydroxy-2-oxoglutarate aldolase: kdgA (BSUB_02376).

## Methylcitrate cycle (module M00982, complete in this genome)
1) Oxaloacetate + Propanoyl-CoA <=> 2-Methylcitrate. 2-Methylcitrate + CoA <=> Propanoyl-CoA + Oxaloacetate + H2O (R00931, EC 2.3.3.5). Catalysed by 2-methylcitrate synthase: citZ (BSUB_03102).
2) 2-Methylcitrate <=> 2-Methyl-trans-aconitate. Reaction R11263. No gene is listed for this step.
3) 2-Methyl-trans-aconitate <=> (Z)-But-2-ene-1,2,3-tricarboxylate. Reaction R11264. No gene is listed for this step.
Alternative to steps 2-3: 2-Methylcitrate <=> (Z)-But-2-ene-1,2,3-tricarboxylate. 2-Methylcitrate <=> (Z)-But-2-ene-1,2,3-tricarboxylate + H2O (R04424, EC 4.2.1.79). Catalysed by 2-methylcitrate dehydratase: prpD (BSUB_02587).
4) (Z)-But-2-ene-1,2,3-tricarboxylate <=> (2S,3R)-3-Hydroxybutane-1,2,3-tricarboxylate. (2S,3R)-3-Hydroxybutane-1,2,3-tricarboxylate <=> (Z)-But-2-ene-1,2,3-tricarboxylate + H2O (R04425, EC 4.2.1.99). Catalysed by aconitate hydratase A / 2-methylisocitrate dehydratase: citB (BSUB_01936).
5) (2S,3R)-3-Hydroxybutane-1,2,3-tricarboxylate <=> Succinate. (2S,3R)-3-Hydroxybutane-1,2,3-tricarboxylate <=> Pyruvate + Succinate (R00409, EC 4.1.3.30). Catalysed by methylisocitrate lyase: prpB (BSUB_02586).
6) Succinate <=> Fumarate. Quinone + Succinate <=> Hydroquinone + Fumarate (R02164, EC 1.3.5.1). Catalysed by succinate dehydrogenase flavoprotein subunit: sdhA (BSUB_03032); succinate dehydrogenase iron-sulfur subunit: sdhB (BSUB_03031); succinate dehydrogenase cytochrome b subunit: sdhC (BSUB_03033).
7) Fumarate <=> (S)-Malate. (S)-Malate <=> Fumarate + H2O (R01082, EC 4.2.1.2). Catalysed by fumarate hydratase, class II: fumC (BSUB_03528).
8) (S)-Malate <=> Oxaloacetate. (S)-Malate + NAD+ <=> Oxaloacetate + NADH + H+ (R00342, EC 1.1.1.37). Catalysed by malate dehydrogenase: mdh (BSUB_03100).

## Formaldehyde assimilation, ribulose monophosphate pathway (module M00345, complete in this genome)
1) D-Ribulose 5-phosphate + Formaldehyde <=> D-arabino-Hex-3-ulose 6-phosphate (R05338, EC 4.1.2.43). Catalysed by 3-hexulose-6-phosphate synthase: hxlA (BSUB_00396).
2) D-arabino-Hex-3-ulose 6-phosphate <=> D-Fructose 6-phosphate (R05339, EC 5.3.1.27). Catalysed by 6-phospho-3-hexuloisomerase: hxlB (BSUB_00395).
3) D-Fructose 6-phosphate <=> D-Fructose 1,6-bisphosphate. ATP + D-Fructose 6-phosphate <=> ADP + D-Fructose 1,6-bisphosphate (R00756, EC 2.7.1.11). Catalysed by 6-phosphofructokinase 1: pfkA (BSUB_03107).
4) D-Fructose 1,6-bisphosphate <=> D-Glyceraldehyde 3-phosphate. D-Fructose 1,6-bisphosphate <=> Glycerone phosphate + D-Glyceraldehyde 3-phosphate (R01068, EC 4.1.2.13). Catalysed by fructose-bisphosphate aldolase, class II: fbaA (BSUB_03947).

## Assimilatory sulfate reduction, sulfate => H2S (module M00176, complete in this genome)
1) Sulfate <=> Adenylyl sulfate. ATP + Sulfate <=> Diphosphate + Adenylyl sulfate (R00529, EC 2.7.7.4). Catalysed by sulfate adenylyltransferase: yitA (BSUB_01189), sat (BSUB_01690).
2) Adenylyl sulfate <=> 3'-Phosphoadenylyl sulfate. ATP + Adenylyl sulfate <=> ADP + 3'-Phosphoadenylyl sulfate (R00509, EC 2.7.1.25). Catalysed by adenylylsulfate kinase: yisZ (BSUB_01188), cysC (BSUB_01691).
3) 3'-Phosphoadenylyl sulfate <=> Sulfite. Thioredoxin + 3'-Phosphoadenylyl sulfate <=> Thioredoxin disulfide + Sulfite + Adenosine 3',5'-bisphosphate (R02021, EC 1.8.4.8). Catalysed by phosphoadenosine phosphosulfate reductase: yitB (BSUB_01190), cysH (BSUB_01688).
4) Sulfite <=> Hydrogen sulfide. Hydrogen sulfide + 3 NADP+ + 3 H2O <=> Sulfite + 3 NADPH + 3 H+ (R00858, EC 1.8.1.2). Catalysed by sulfite reductase (NADPH) flavoprotein alpha-component: cysJ (BSUB_03572); sulfite reductase (NADPH) hemoprotein beta-component: cysI (BSUB_03571).

## Assimilatory nitrate reduction, nitrate => ammonia (module M00531, complete in this genome)
1) Nitrate <=> Nitrite. Nitrite + Acceptor + H2O <=> Nitrate + Reduced acceptor (R00798, EC 1.7.99.-). Catalysed by nitrate reductase / nitrite oxidoreductase, alpha subunit: narG (BSUB_03963); nitrate reductase / nitrite oxidoreductase, beta subunit: narH (BSUB_03962); assimilatory nitrate reductase catalytic subunit: nasC (BSUB_00380); nitrate reductase gamma subunit: narI (BSUB_03960).
2) Nitrite <=> Ammonia. Ammonia + 3 NAD+ + 2 H2O <=> Nitrite + 3 NADH + 3 H+ (R00787, EC 1.7.1.4). Catalysed by nitrite reductase [NAD(P)H] small subunit: nasE (BSUB_00378); nitrite reductase [NAD(P)H] large subunit: nasD (BSUB_00379), nasB (BSUB_00381). Alternatively: Ammonia + 3 NADP+ + 2 H2O <=> Nitrite + 3 NADPH + 3 H+ (R00789, EC 1.7.1.4). Catalysed by nitrite reductase [NAD(P)H] small subunit: nasE; nitrite reductase [NAD(P)H] large subunit: nasD, nasB.

## Phosphate acetyltransferase-acetate kinase pathway, acetyl-CoA => acetate (module M00579, complete in this genome)
1) Acetyl-CoA <=> Acetyl phosphate. Acetyl-CoA + Orthophosphate <=> CoA + Acetyl phosphate (R00230, EC 2.3.1.8). Catalysed by phosphate acetyltransferase: pta (BSUB_04002).
2) Acetyl phosphate <=> Acetate. ATP + Acetate <=> ADP + Acetyl phosphate (R00315, EC 2.7.2.1). Catalysed by acetate kinase: ackA (BSUB_03137).

## Reductive pentose phosphate cycle (Calvin cycle) (module M00165, partly present)
1) CO2 + D-Ribulose 1,5-bisphosphate <=> 3-Phospho-D-glycerate. Reaction R00024. No gene is listed for this step.
2) 3-Phospho-D-glycerate <=> 3-Phospho-D-glyceroyl phosphate. ATP + 3-Phospho-D-glycerate <=> ADP + 3-Phospho-D-glyceroyl phosphate (R01512, EC 2.7.2.3). Catalysed by phosphoglycerate kinase: pgk (BSUB_03621).
3) 3-Phospho-D-glyceroyl phosphate <=> D-Glyceraldehyde 3-phosphate. D-Glyceraldehyde 3-phosphate + Orthophosphate + NAD+ <=> 3-Phospho-D-glyceroyl phosphate + NADH + H+ (R01061, EC 1.2.1.12, 1.2.1.59). Catalysed by glyceraldehyde 3-phosphate dehydrogenase (phosphorylating): gapA (BSUB_03622); glyceraldehyde-3-phosphate dehydrogenase (NAD(P)+) (phosphorylating): gapB (BSUB_03090). Alternatively: D-Glyceraldehyde 3-phosphate + Orthophosphate + NADP+ <=> 3-Phospho-D-glyceroyl phosphate + NADPH + H+ (R01063, EC 1.2.1.59). Catalysed by glyceraldehyde-3-phosphate dehydrogenase (NAD(P)+) (phosphorylating): gapB.
4) D-Glyceraldehyde 3-phosphate <=> Glycerone phosphate (R01015, EC 5.3.1.1). Catalysed by triosephosphate isomerase (TIM): tpiA (BSUB_03620).
5) D-Glyceraldehyde 3-phosphate + Glycerone phosphate <=> D-Fructose 1,6-bisphosphate. Reaction R01068 (fbaA), as in step 4 of module M00345.
6) D-Fructose 1,6-bisphosphate <=> D-Fructose 6-phosphate. D-Fructose 1,6-bisphosphate + H2O <=> D-Fructose 6-phosphate + Orthophosphate (R00762, EC 3.1.3.11). Catalysed by fructose-1,6-bisphosphatase II: glpX (BSUB_03944); fructose-1,6-bisphosphatase III: fbp (BSUB_04264).
7) D-Fructose 6-phosphate + D-Glyceraldehyde 3-phosphate <=> D-Erythrose 4-phosphate + D-Xylulose 5-phosphate. Reaction R01067 (tkt), as in step 8 of module M00004.
8) D-Erythrose 4-phosphate + Glycerone phosphate <=> Sedoheptulose 1,7-bisphosphate. Sedoheptulose 1,7-bisphosphate <=> Glycerone phosphate + D-Erythrose 4-phosphate (R01829, EC 4.1.2.13). Catalysed by fructose-bisphosphate aldolase, class II: fbaA.
9) From the product of step 7: D-Erythrose 4-phosphate + D-Fructose 6-phosphate <=> Sedoheptulose 7-phosphate + D-Glyceraldehyde 3-phosphate. Reaction R08575 (tal), as in step 7 of module M00004.
10) From the product of step 8: Sedoheptulose 1,7-bisphosphate <=> Sedoheptulose 7-phosphate. Reaction R01845. No gene is listed for this step.
11) Sedoheptulose 7-phosphate + D-Glyceraldehyde 3-phosphate <=> D-Ribose 5-phosphate + D-Xylulose 5-phosphate. Reaction R01641 (tkt), as in step 6 of module M00004.
12) D-Ribose 5-phosphate <=> D-Ribulose 5-phosphate. Reaction R01056 (ywlF), as in step 5 of module M00004.
13) From the product of step 11: D-Xylulose 5-phosphate <=> D-Ribulose 5-phosphate. Reaction R01529 (rpe), as in step 4 of module M00004.
14) D-Ribulose 5-phosphate <=> D-Ribulose 1,5-bisphosphate. Reaction R01523. No gene is listed for this step.

## Reductive citrate cycle (Arnon-Buchanan cycle) (module M00173, partly present)
1) Acetyl-CoA <=> Pyruvate. Reaction R01196 or R10866. No gene is listed for this step.
2) Pyruvate <=> Phosphoenolpyruvate. Reaction R00199 or R00206. No gene is listed for this step.
3) Phosphoenolpyruvate <=> Oxaloacetate. Reaction R00345. No gene is listed for this step.
Alternative to steps 2-3: Pyruvate <=> Oxaloacetate. ATP + Pyruvate + HCO3- <=> ADP + Orthophosphate + Oxaloacetate (R00344, EC 6.4.1.1). Catalysed by pyruvate carboxylase: pycA (BSUB_01615).
4) Oxaloacetate <=> (S)-Malate. Reaction R00342 (mdh), as in step 8 of module M00982.
5) (S)-Malate <=> Fumarate. Reaction R01082 (fumC), as in step 7 of module M00982.
6) Fumarate <=> Succinate. Reaction R02164 (sdhA, sdhB, sdhC), as in step 6 of module M00982.
7) Succinate <=> Succinyl-CoA. ATP + Succinate + CoA <=> ADP + Orthophosphate + Succinyl-CoA (R00405, EC 6.2.1.5). Catalysed by succinyl-CoA synthetase alpha subunit: sucD (BSUB_01741); succinyl-CoA synthetase beta subunit: sucC (BSUB_01740).
8) Succinyl-CoA <=> 2-Oxoglutarate. Reaction R01197. No gene is listed for this step.
9) 2-Oxoglutarate <=> Isocitrate. Isocitrate + NADP+ <=> 2-Oxoglutarate + CO2 + NADPH + H+ (R00267, EC 1.1.1.42). Catalysed by isocitrate dehydrogenase: icd (BSUB_03101).
10) Isocitrate <=> cis-Aconitate. Isocitrate <=> cis-Aconitate + H2O (R01900, EC 4.2.1.3). Catalysed by aconitate hydratase A / 2-methylisocitrate dehydratase: citB.
11) cis-Aconitate <=> Citrate. Citrate <=> cis-Aconitate + H2O (R01325, EC 4.2.1.3). Catalysed by aconitate hydratase A / 2-methylisocitrate dehydratase: citB.
12) Citrate <=> (3S)-Citryl-CoA. Reaction R01322. No gene is listed for this step.
13) (3S)-Citryl-CoA <=> Oxaloacetate + Acetyl-CoA. Reaction R00354. No gene is listed for this step.

## Coenzyme M biosynthesis (module M00358, partly present)
1) Phosphoenolpyruvate <=> (2R)-O-Phospho-3-sulfolactate. (2R)-O-Phospho-3-sulfolactate <=> Sulfite + Phosphoenolpyruvate (R07476, EC 4.4.1.19). Catalysed by phosphosulfolactate synthase: yitD (BSUB_01192).
2) (2R)-O-Phospho-3-sulfolactate <=> (2R)-3-Sulfolactate. (2R)-O-Phospho-3-sulfolactate + H2O <=> (2R)-3-Sulfolactate + Orthophosphate (R05789, EC 3.1.3.71). Catalysed by 2-phosphosulfolactate phosphatase: yitC (BSUB_01191).
3) (2R)-3-Sulfolactate <=> 3-Sulfopyruvate. (2R)-3-Sulfolactate + NAD+ <=> 3-Sulfopyruvate + NADH + H+ (R07136, EC 1.1.1.37). Catalysed by malate dehydrogenase: mdh.
4) 3-Sulfopyruvate <=> Sulfoacetaldehyde. Reaction R05774. No gene is listed for this step.
5) Sulfoacetaldehyde <=> Coenzyme M. Reaction R09153. No gene is listed for this step.

## Further reactions
Acetyl-CoA <=> Malonyl-CoA. ATP + Acetyl-CoA + HCO3- <=> ADP + Orthophosphate + Malonyl-CoA (R00742, EC 6.4.1.2). Catalysed by acetyl-CoA carboxylase, biotin carboxylase subunit: yngHA (BSUB_01963), accC (BSUB_02609); acetyl-CoA carboxylase carboxyl transferase subunit alpha: accA (BSUB_03108); acetyl-CoA carboxylase carboxyl transferase subunit beta: accD (BSUB_03109); acetyl-CoA carboxylase biotin carboxyl carrier protein: yngHB (BSUB_01962), accB (BSUB_02610).
Propenoyl-CoA <=> Propanoyl-CoA. Propanoyl-CoA + NADP+ <=> Propenoyl-CoA + NADPH + H+ (R00919, EC 1.3.1.-). Catalysed by acrylyl-CoA reductase (NADPH): yhfP (BSUB_01129).
Propanoyl-CoA <=> (S)-Methylmalonyl-CoA. ATP + Propanoyl-CoA + HCO3- <=> ADP + Orthophosphate + (S)-Methylmalonyl-CoA (R01859, EC 6.4.1.3). Catalysed by propionyl-CoA carboxylase beta subunit: yqjD (BSUB_02565).
(S)-Methylmalonyl-CoA <=> (R)-Methylmalonyl-CoA. (R)-Methylmalonyl-CoA <=> (S)-Methylmalonyl-CoA (R02765, EC 5.1.99.1). Catalysed by methylmalonyl-CoA/ethylmalonyl-CoA epimerase: yqjC (BSUB_02566).
Crotonoyl-CoA <=> (S)-3-Hydroxybutanoyl-CoA. (S)-3-Hydroxybutanoyl-CoA <=> Crotonoyl-CoA + H2O (R03026, EC 4.2.1.17). Catalysed by enoyl-CoA hydratase: fadB (BSUB_03042).
(S)-3-Hydroxybutanoyl-CoA <=> Acetoacetyl-CoA. (S)-3-Hydroxybutanoyl-CoA + NAD+ <=> Acetoacetyl-CoA + NADH + H+ (R01975, EC 1.1.1.35). Catalysed by 3-hydroxyacyl-CoA dehydrogenase: fadN (BSUB_03505).
Acetoacetyl-CoA <=> Acetyl-CoA. 2 Acetyl-CoA <=> CoA + Acetoacetyl-CoA (R00238, EC 2.3.1.16, 2.3.1.9). Catalysed by acetyl-CoA C-acetyltransferase: yhfS (BSUB_01132), mmgA (BSUB_02591); acetyl-CoA acyltransferase: fadA (BSUB_03504).
Catechol <=> 2-Hydroxymuconate semialdehyde. Catechol + Oxygen <=> 2-Hydroxymuconate semialdehyde (R00816, EC 1.13.11.2). Catalysed by catechol 2,3-dioxygenase: catE (BSUB_00899).
2-Hydroxymuconate <=> gamma-Oxalocrotonate (R03966, EC 5.3.2.6). Catalysed by 4-oxalocrotonate tautomerase: ywhB (BSUB_03989).
4-Methylcatechol <=> 2-Hydroxy-5-methyl-cis,cis-muconic semialdehyde. 4-Methylcatechol + Oxygen <=> 2-Hydroxy-5-methyl-cis,cis-muconic semialdehyde (R05295, EC 1.13.11.2). Catalysed by catechol 2,3-dioxygenase: catE.
2-Hydroxy-5-methyl-cis,cis-muconate <=> 2-Oxo-5-methyl-cis-muconate (R05389, EC 5.3.2.6). Catalysed by 4-oxalocrotonate tautomerase: ywhB.
(2S)-Ethylmalonyl-CoA <=> (2R)-Ethylmalonyl-CoA (R09979, EC 5.1.99.1). Catalysed by methylmalonyl-CoA/ethylmalonyl-CoA epimerase: yqjC.
Oxaloacetate + Acetyl-CoA <=> Citrate. Citrate + CoA <=> Acetyl-CoA + H2O + Oxaloacetate (R00351, EC 2.3.3.1, 2.3.3.5). Catalysed by citrate synthase: citA (BSUB_01039), mmgD (BSUB_02588); 2-methylcitrate synthase: citZ.
Isocitrate <=> Oxalosuccinate. Isocitrate + NADP+ <=> Oxalosuccinate + NADPH + H+ (R01899, EC 1.1.1.42). Catalysed by isocitrate dehydrogenase: icd.
Oxalosuccinate <=> 2-Oxoglutarate. Oxalosuccinate <=> 2-Oxoglutarate + CO2 (R00268, EC 1.1.1.42). Catalysed by isocitrate dehydrogenase: icd.
2-Oxoglutarate <=> L-Glutamate. L-Glutamate + NADP+ + H2O <=> 2-Oxoglutarate + Ammonia + NADPH + H+ (R00248, EC 1.4.1.13). Catalysed by glutamate synthase (NADPH) large chain: gltA (BSUB_01984); glutamate synthase (NADPH) small chain: gltB (BSUB_01983).
5-Aminopentanoate <=> 5-Oxopentanoate. 5-Aminopentanoate + 2-Oxoglutarate <=> 5-Oxopentanoate + L-Glutamate (R02274, EC 2.6.1.48). Catalysed by 4-aminobutyrate aminotransferase / (S)-3-amino-2-methylpropionate transaminase / 5-aminovalerate transaminase: gabT (BSUB_00441).
5-Oxopentanoate <=> Glutarate. 5-Oxopentanoate + NAD+ + H2O <=> Glutarate + NADH + H+ (R02401, EC 1.2.1.20). Catalysed by succinate-semialdehyde dehydrogenase / glutarate-semialdehyde dehydrogenase: gabD (BSUB_00442).
L-Lysine <=> D-Lysine (R00460, EC 5.1.1.10). Catalysed by amino-acid racemase: racX (BSUB_03671).
Glycine <=> L-Serine. 5,10-Methylenetetrahydrofolate + Glycine + H2O <=> Tetrahydrofolate + L-Serine (R00945, EC 2.1.2.1). Catalysed by glycine hydroxymethyltransferase: glyA (BSUB_03925).
Hydroxypyruvate <=> D-Glycerate. D-Glycerate + NAD+ <=> Hydroxypyruvate + NADH + H+ (R01388, EC 1.1.1.81). Catalysed by glyoxylate/hydroxypyruvate/2-ketogluconate reductase: yvcT (BSUB_03697).
D-Glycerate <=> 2-Phospho-D-glycerate. D-Glycerate + ATP <=> 2-Phospho-D-glycerate + ADP (R08572, EC 2.7.1.165). Catalysed by glycerate 2-kinase: glxK (BSUB_04247).
2-Phospho-D-glycerate <=> Phosphoenolpyruvate. 2-Phospho-D-glycerate <=> Phosphoenolpyruvate + H2O (R00658, EC 4.2.1.11). Catalysed by enolase 1/2/3: eno (BSUB_03618).
(3S)-3-Hydroxyadipyl-CoA <=> 3-Oxoadipyl-CoA. (3S)-3-Hydroxyadipyl-CoA + NAD+ <=> 3-Oxoadipyl-CoA + NADH + H+ (R06941, EC 1.1.1.157). Catalysed by 3-hydroxybutyryl-CoA dehydrogenase: mmgB (BSUB_02590).
3-Oxoadipyl-CoA <=> Succinyl-CoA. Succinyl-CoA + Acetyl-CoA <=> CoA + 3-Oxoadipyl-CoA (R00829, EC 2.3.1.16). Catalysed by acetyl-CoA acyltransferase: fadA.
Acetate <=> Acetyl-CoA. ATP + Acetate + CoA <=> AMP + Diphosphate + Acetyl-CoA (R00235, EC 6.2.1.1). Catalysed by acetyl-CoA synthetase: ytcI (BSUB_03146), acsA (BSUB_03160).
10-Formyltetrahydrofolate <=> 5,10-Methenyltetrahydrofolate. 5,10-Methenyltetrahydrofolate + H2O <=> 10-Formyltetrahydrofolate + H+ (R01655, EC 3.5.4.9). Catalysed by methylenetetrahydrofolate dehydrogenase (NADP+) / methenyltetrahydrofolate cyclohydrolase: folD (BSUB_02606).
5,10-Methenyltetrahydrofolate <=> 5,10-Methylenetetrahydrofolate. 5,10-Methylenetetrahydrofolate + NADP+ <=> 5,10-Methenyltetrahydrofolate + NADPH (R01220, EC 1.5.1.5). Catalysed by methylenetetrahydrofolate dehydrogenase (NADP+) / methenyltetrahydrofolate cyclohydrolase: folD.
5,10-Methylenetetrahydrofolate <=> 5-Methyltetrahydrofolate. 5-Methyltetrahydrofolate + NAD+ <=> 5,10-Methylenetetrahydrofolate + NADH + H+ (R07168, EC 1.5.1.54). Catalysed by methionine synthase / methylenetetrahydrofolate reductase (NADH): yitJ (BSUB_01198).
L-Aspartate <=> 4-Phospho-L-aspartate. ATP + L-Aspartate <=> ADP + 4-Phospho-L-aspartate (R00480, EC 2.7.2.4). Catalysed by aspartate kinase: yclM (BSUB_00430), dapG (BSUB_01808), lysC (BSUB_03035).
4-Phospho-L-aspartate <=> L-Aspartate 4-semialdehyde. L-Aspartate 4-semialdehyde + Orthophosphate + NADP+ <=> 4-Phospho-L-aspartate + NADPH + H+ (R02291, EC 1.2.1.11). Catalysed by aspartate-semialdehyde dehydrogenase: asd (BSUB_01807).
L-Ribulose 5-phosphate <=> D-Xylulose 5-phosphate (R05850, EC 5.1.3.4). Catalysed by L-ribulose-5-phosphate 4-epimerase: araD (BSUB_03066).
3-Oxopropanoate <=> Acetyl-CoA. 3-Oxopropanoate + CoA + NAD+ <=> Acetyl-CoA + CO2 + NADH + H+ (R00705, EC 1.2.1.18, 1.2.1.27). Catalysed by malonate-semialdehyde dehydrogenase (acetylating) / methylmalonate-semialdehyde dehydrogenase: mmsA (BSUB_04218).
3-Oxopropanoate <=> Acetyl-CoA. 3-Oxopropanoate + CoA + NADP+ <=> Acetyl-CoA + CO2 + NADPH + H+ (R00706, EC 1.2.1.18). Catalysed by malonate-semialdehyde dehydrogenase (acetylating) / methylmalonate-semialdehyde dehydrogenase: mmsA.
Oxaloacetate <=> Phosphoenolpyruvate. ATP + Oxaloacetate <=> ADP + Phosphoenolpyruvate + CO2 (R00341, EC 4.1.1.49). Catalysed by phosphoenolpyruvate carboxykinase (ATP): pckA (BSUB_03246).
Nitrate <=> Nitrite. Nitrate + Hydroquinone <=> Nitrite + Quinone + H2O (R09497, EC 1.7.5.1). Catalysed by nitrate reductase / nitrite oxidoreductase, alpha subunit: narG; nitrate reductase / nitrite oxidoreductase, beta subunit: narH; nitrate reductase gamma subunit: narI.
Acetaldehyde <=> Acetate. Acetaldehyde + NAD+ + H2O <=> Acetate + NADH + H+ (R00710, EC 1.2.1.3). Catalysed by aldehyde dehydrogenase (NAD+): dhaS (BSUB_02078), ywdH (BSUB_04032), aldY (BSUB_04122), aldX (BSUB_04228).
Glycolate <=> Glyoxylate. Glycolate + NADP+ <=> Glyoxylate + NADPH + H+ (R00465, EC 1.1.1.79). Catalysed by glyoxylate/hydroxypyruvate/2-ketogluconate reductase: yvcT.
Glycolate <=> Glyoxylate. Glycolate + Oxygen <=> Glyoxylate + Hydrogen peroxide (R00475, EC 1.1.3.15). Catalysed by glycolate dehydrogenase FAD-linked subunit: glcD (BSUB_03056); glycolate dehydrogenase iron-sulfur subunit: glcF (BSUB_03057).
Glycolate <=> Glyoxylate. Glycolate + Acceptor <=> Glyoxylate + Reduced acceptor (R00476, EC 1.1.99.14). Catalysed by glycolate dehydrogenase FAD-linked subunit: glcD; glycolate dehydrogenase iron-sulfur subunit: glcF.
Pyruvate <=> Phosphoenolpyruvate. ATP + Pyruvate <=> ADP + Phosphoenolpyruvate (R00200, EC 2.7.1.40). Catalysed by pyruvate kinase: pyk (BSUB_03106).
Pyruvate <=> Acetyl-CoA. Pyruvate + CoA + NAD+ <=> Acetyl-CoA + CO2 + NADH + H+ (R00209, EC 1.2.1.104). Catalysed by pyruvate dehydrogenase E1 component subunit alpha: pdhA (BSUB_01586); pyruvate dehydrogenase E1 component subunit beta: pdhB (BSUB_01587); dihydrolipoyl dehydrogenase: acoL (BSUB_00884), pdhD (BSUB_01589), lpdV (BSUB_02580); pyruvate dehydrogenase E2 component (dihydrolipoyllysine-residue acetyltransferase): acoC (BSUB_00883), pdhC (BSUB_01588).
Succinate semialdehyde <=> Succinate. Succinate semialdehyde + NAD+ + H2O <=> Succinate + NADH + H+ (R00713, EC 1.2.1.16). Catalysed by succinate-semialdehyde dehydrogenase / glutarate-semialdehyde dehydrogenase: gabD.
Succinate semialdehyde <=> Succinate. Succinate semialdehyde + NADP+ + H2O <=> Succinate + NADPH + H+ (R00714, EC 1.2.1.16, 1.2.1.79). Catalysed by succinate-semialdehyde dehydrogenase / glutarate-semialdehyde dehydrogenase: gabD.
(S)-3-Hydroxybutanoyl-CoA <=> Acetoacetyl-CoA. (S)-3-Hydroxybutanoyl-CoA + NADP+ <=> Acetoacetyl-CoA + NADPH + H+ (R01976, EC 1.1.1.157). Catalysed by 3-hydroxybutyryl-CoA dehydrogenase: mmgB.
L-Glutamate <=> L-Glutamine. 2 L-Glutamate + NADP+ <=> L-Glutamine + 2-Oxoglutarate + NADPH + H+ (R00114, EC 1.4.1.13). Catalysed by glutamate synthase (NADPH) large chain: gltA; glutamate synthase (NADPH) small chain: gltB.
L-Glutamate <=> 2-Oxoglutarate. L-Glutamate + NAD+ + H2O <=> 2-Oxoglutarate + Ammonia + NADH + H+ (R00243, EC 1.4.1.2). Catalysed by glutamate dehydrogenase: gudB (BSUB_02465), rocG (BSUB_04015).
